Cardiolipin Biosynthesis CL(16:1(9Z)/16:1(9Z)/18:1(11Z)/20:4(5Z,8Z,11Z,14Z)) (SMP0083961, PW084979)

Organism: Caenorhabditis elegans
Category: Metabolic

Summary:
Cardiolipin (CL) is an important component of the inner mitochondrial membrane where it constitutes about 20% of the total lipid composition. It is essential for the optimal function of numerous enzymes that are involved in mitochondrial energy metabolism (Wikipedia). Cardiolipin biosynthesis occurs mainly in the mitochondria, but there also exists an alternative synthesis route for CDP-diacylglycerol that takes place in the endoplasmic reticulum. This second route may supplement this pathway. All membrane-localized enzymes are coloured dark green in the image. First, dihydroxyacetone phosphate (or glycerone phosphate) from glycolysis is used by the cytosolic enzyme glycerol-3-phosphate dehydrogenase [NAD(+)] to synthesize sn-glycerol 3-phosphate. Second, the mitochondrial outer membrane enzyme glycerol-3-phosphate acyltransferase esterifies an acyl-group to the sn-1 position of sn-glycerol 3-phosphate to form 1-acyl-sn-glycerol 3-phosphate (lysophosphatidic acid or LPA). Third, the enzyme 1-acyl-sn-glycerol-3-phosphate acyltransferase converts LPA into phosphatidic acid (PA or 1,2-diacyl-sn-glycerol 3-phosphate) by esterifying an acyl-group to the sn-2 position of the glycerol backbone. PA is then transferred to the inner mitochondrial membrane to continue cardiolipin synthesis. Fourth, magnesium-dependent phosphatidate cytidylyltransferase catalyzes the conversion of PA into CDP-diacylglycerol. Fifth, CDP-diacylglycerol--glycerol-3-phosphate 3-phosphatidyltransferase synthesizes phosphatidylglycerophosphate (PGP). Sixth, phosphatidylglycerophosphatase and protein-tyrosine phosphatase dephosphorylates PGP to form phosphatidylglycerol (PG). Last, cardiolipin synthase catalyzes the synthesis of cardiolipin by transferring a phosphatidyl group from a second CDP-diacylglycerol to PG.

Reactions:
1. NADH + Dihydroxyacetone phosphate + Hydrogen Ion => NAD + Glycerol 3-phosphate; catalyst: Glycerol-3-phosphate dehydrogenase [NAD(+)], cytoplasmic (gpdh-2)
2. Palmitoleyl-CoA + Glycerol 3-phosphate => Coenzyme A + LPA(16:1(9Z)/0:0); catalyst: Probable glycerol-3-phosphate acyltransferase, mitochondrial (acl-6)
3. LPA(16:1(9Z)/0:0) + Palmitoleyl-CoA => Coenzyme A + PA(16:1(9Z)/16:1(9Z)); catalyst: Putative 1-acyl-sn-glycerol-3-phosphate acyltransferase acl-1 (acl-1)
4. Transport: PA(16:1(9Z)/16:1(9Z)) [Mitochondrial Outer Membrane] => PA(16:1(9Z)/16:1(9Z)) [Mitochondrial Inner Membrane]
5. Cytidine triphosphate + PA(16:1(9Z)/16:1(9Z)) => CDP-DG(16:1(9Z)/16:1(9Z)) + Pyrophosphate; catalyst: Phosphatidate cytidylyltransferase (cdgs-1); EC 2.7.7.41
6. CDP-DG(16:1(9Z)/16:1(9Z)) + Glycerol 3-phosphate => Cytidine monophosphate + PGP(16:1(9Z)/16:1(9Z)); catalyst: CDP-diacylglycerol--glycerol-3-phosphate 3-phosphatidyltransferase (pgs-1); EC 2.7.8.5
7. PGP(16:1(9Z)/16:1(9Z)) + Water => PG(16:1(9Z)/16:1(9Z)) + Phosphate; catalyst: Uncharacterized protein (F13D11.3)
8. CDP-DG(18:1(11Z)/20:4(5Z,8Z,11Z,14Z)) + PG(16:1(9Z)/16:1(9Z)) => Cytidine monophosphate + CL(16:1(9Z)/16:1(9Z)/18:1(11Z)/20:4(5Z,8Z,11Z,14Z)); catalyst: Probable cardiolipin synthase (CMP-forming) (crls-1)

Linked pathways:
Glycolysis via Dihydroxyacetone phosphate

Proteins:
Probable glycerol-3-phosphate dehydrogenase 2 (gpdh-2, P34517); Probable cardiolipin synthase (CMP-forming) (crls-1, O01916); Uncharacterized protein (F13D11.3, Q19388); CDP-diacylglycerol--glycerol-3-phosphate 3-phosphatidyltransferase (pgs-1, Q9BL79); Phosphatidate cytidylyltransferase (cdgs-1, P53439); Putative 1-acyl-sn-glycerol-3-phosphate acyltransferase acl-1 (acl-1, Q93841); Probable glycerol-3-phosphate acyltransferase, mitochondrial (acl-6, Q22949)

Metabolites:
CDP-DG(16:1(9Z)/16:1(9Z)); CDP-DG(18:1(11Z)/20:4(5Z,8Z,11Z,14Z)); CL(16:1(9Z)/16:1(9Z)/18:1(11Z)/20:4(5Z,8Z,11Z,14Z)); Coenzyme A; Cytidine monophosphate; Cytidine triphosphate; Dihydroxyacetone phosphate; Glycerol 3-phosphate; Hydrogen Ion; LPA(16:1(9Z)/0:0); NAD; NADH; PA(16:1(9Z)/16:1(9Z)); PG(16:1(9Z)/16:1(9Z)); PGP(16:1(9Z)/16:1(9Z)); Palmitoleyl-CoA; Phosphate; Pyrophosphate; Water